A KEGG organism pathway
Organism: Thiorhodovibrio litoralis (Prokaryotes > Bacteria > other Gammaproteobacteria > Thiorhodovibrio) (part 1 of 7)
Genes are placed on KEGG's reference pathway by orthology. The organism may not use every step.

[Reaction sequence 1]
1. Acetyl-[acyl-carrier protein] + Malonyl-[acyl-carrier protein] <=> Acetoacetyl-[acp]. Acetyl-[acyl-carrier protein] + Malonyl-[acyl-carrier protein] <=> Acetoacetyl-[acp] + CO2 + Acyl-carrier protein (R04355, EC 2.3.1.179). Catalysed by 3-oxoacyl-[acyl-carrier-protein] synthase II: fabF (Thiosp_03760).
2. Acetoacetyl-[acp] <=> (3R)-3-Hydroxybutanoyl-[acyl-carrier protein]. (3R)-3-Hydroxybutanoyl-[acyl-carrier protein] + NADP+ <=> Acetoacetyl-[acp] + NADPH + H+ (R04533, EC 1.1.1.100). Catalysed by 3-oxoacyl-[acyl-carrier protein] reductase: fabG_2 (Thiosp_03762), fabG_3 (Thiosp_04008).
3. (3R)-3-Hydroxybutanoyl-[acyl-carrier protein] <=> But-2-enoyl-[acyl-carrier protein]. (3R)-3-Hydroxybutanoyl-[acyl-carrier protein] <=> But-2-enoyl-[acyl-carrier protein] + H2O (R04428, EC 4.2.1.59). Catalysed by 3-hydroxyacyl-[acyl-carrier protein] dehydratase / trans-2-decenoyl-[acyl-carrier protein] isomerase: fabA (Thiosp_04392); 3-hydroxyacyl-[acyl-carrier-protein] dehydratase: fabZ (Thiosp_00660).
4. But-2-enoyl-[acyl-carrier protein] <=> Butyryl-[acp]. Butyryl-[acp] + NAD+ <=> But-2-enoyl-[acyl-carrier protein] + NADH + H+ (R04429, EC 1.3.1.9). Catalysed by enoyl-[acyl-carrier protein] reductase I: fabI (Thiosp_04418). Alternatively: Butyryl-[acp] + NADP+ <=> But-2-enoyl-[acyl-carrier protein] + NADPH + H+ (R04430, EC 1.3.1.10). Catalysed by enoyl-[acyl-carrier protein] reductase I: fabI.
5. Butyryl-[acp] + Malonyl-[acyl-carrier protein] <=> 3-Oxohexanoyl-[acp]. Butyryl-[acp] + Malonyl-[acyl-carrier protein] <=> 3-Oxohexanoyl-[acp] + CO2 + Acyl-carrier protein (R04952, EC 2.3.1.179). Catalysed by 3-oxoacyl-[acyl-carrier-protein] synthase II: fabF.
6. 3-Oxohexanoyl-[acp] <=> (3R)-3-Hydroxyhexanoyl-[acyl-carrier protein]. (3R)-3-Hydroxyhexanoyl-[acyl-carrier protein] + NADP+ <=> 3-Oxohexanoyl-[acp] + NADPH + H+ (R04953, EC 1.1.1.100). Catalysed by 3-oxoacyl-[acyl-carrier protein] reductase: fabG_2, fabG_3.
7. (3R)-3-Hydroxyhexanoyl-[acyl-carrier protein] <=> trans-Hex-2-enoyl-[acp]. (3R)-3-Hydroxyhexanoyl-[acyl-carrier protein] <=> trans-Hex-2-enoyl-[acp] + H2O (R04954, EC 4.2.1.59). Catalysed by 3-hydroxyacyl-[acyl-carrier protein] dehydratase / trans-2-decenoyl-[acyl-carrier protein] isomerase: fabA; 3-hydroxyacyl-[acyl-carrier-protein] dehydratase: fabZ.
8. trans-Hex-2-enoyl-[acp] <=> Hexanoyl-[acp]. Hexanoyl-[acp] + NAD+ <=> trans-Hex-2-enoyl-[acp] + NADH + H+ (R04955, EC 1.3.1.9). Catalysed by enoyl-[acyl-carrier protein] reductase I: fabI. Alternatively: Hexanoyl-[acp] + NADP+ <=> trans-Hex-2-enoyl-[acp] + NADPH + H+ (R04956, EC 1.3.1.10). Catalysed by enoyl-[acyl-carrier protein] reductase I: fabI.
9. Hexanoyl-[acp] + Malonyl-[acyl-carrier protein] <=> 3-Oxooctanoyl-[acp]. Hexanoyl-[acp] + Malonyl-[acyl-carrier protein] <=> 3-Oxooctanoyl-[acp] + CO2 + Acyl-carrier protein (R04957, EC 2.3.1.179). Catalysed by 3-oxoacyl-[acyl-carrier-protein] synthase II: fabF.
10. 3-Oxooctanoyl-[acp] <=> (3R)-3-Hydroxyoctanoyl-[acyl-carrier protein]. (3R)-3-Hydroxyoctanoyl-[acyl-carrier protein] + NADP+ <=> 3-Oxooctanoyl-[acp] + NADPH + H+ (R04536, EC 1.1.1.100). Catalysed by 3-oxoacyl-[acyl-carrier protein] reductase: fabG_2, fabG_3.
11. (3R)-3-Hydroxyoctanoyl-[acyl-carrier protein] <=> trans-Oct-2-enoyl-[acp]. (3R)-3-Hydroxyoctanoyl-[acyl-carrier protein] <=> trans-Oct-2-enoyl-[acp] + H2O (R04537, EC 4.2.1.59). Catalysed by 3-hydroxyacyl-[acyl-carrier protein] dehydratase / trans-2-decenoyl-[acyl-carrier protein] isomerase: fabA; 3-hydroxyacyl-[acyl-carrier-protein] dehydratase: fabZ.
12. trans-Oct-2-enoyl-[acp] <=> Octanoyl-[acp]. Octanoyl-[acp] + NAD+ <=> trans-Oct-2-enoyl-[acp] + NADH + H+ (R04958, EC 1.3.1.9). Catalysed by enoyl-[acyl-carrier protein] reductase I: fabI. Alternatively: Octanoyl-[acp] + NADP+ <=> trans-Oct-2-enoyl-[acp] + NADPH + H+ (R04959, EC 1.3.1.10). Catalysed by enoyl-[acyl-carrier protein] reductase I: fabI.
13. Octanoyl-[acp] + Malonyl-[acyl-carrier protein] <=> 3-Oxodecanoyl-[acp]. Octanoyl-[acp] + Malonyl-[acyl-carrier protein] <=> 3-Oxodecanoyl-[acp] + CO2 + Acyl-carrier protein (R04960, EC 2.3.1.179). Catalysed by 3-oxoacyl-[acyl-carrier-protein] synthase II: fabF.
14. 3-Oxodecanoyl-[acp] <=> (3R)-3-Hydroxydecanoyl-[acyl-carrier protein]. (3R)-3-Hydroxydecanoyl-[acyl-carrier protein] + NADP+ <=> 3-Oxodecanoyl-[acp] + NADPH (R04534, EC 1.1.1.100). Catalysed by 3-oxoacyl-[acyl-carrier protein] reductase: fabG_2, fabG_3.
15. (3R)-3-Hydroxydecanoyl-[acyl-carrier protein] <=> trans-Dec-2-enoyl-[acp]. (3R)-3-Hydroxydecanoyl-[acyl-carrier protein] <=> trans-Dec-2-enoyl-[acp] + H2O (R04535, EC 4.2.1.59). Catalysed by 3-hydroxyacyl-[acyl-carrier protein] dehydratase / trans-2-decenoyl-[acyl-carrier protein] isomerase: fabA; 3-hydroxyacyl-[acyl-carrier-protein] dehydratase: fabZ.
16. trans-Dec-2-enoyl-[acp] <=> Decanoyl-[acp]. Decanoyl-[acp] + NAD+ <=> trans-Dec-2-enoyl-[acp] + NADH + H+ (R04961, EC 1.3.1.9). Catalysed by enoyl-[acyl-carrier protein] reductase I: fabI. Alternatively: Decanoyl-[acp] + NADP+ <=> trans-Dec-2-enoyl-[acp] + NADPH + H+ (R04962, EC 1.3.1.10). Catalysed by enoyl-[acyl-carrier protein] reductase I: fabI.
17. Decanoyl-[acp] + Malonyl-[acyl-carrier protein] <=> 3-Oxododecanoyl-[acp]. Decanoyl-[acp] + Malonyl-[acyl-carrier protein] <=> 3-Oxododecanoyl-[acp] + CO2 + Acyl-carrier protein (R04963, EC 2.3.1.179). Catalysed by 3-oxoacyl-[acyl-carrier-protein] synthase II: fabF.
18. 3-Oxododecanoyl-[acp] <=> (3R)-3-Hydroxydodecanoyl-[acyl-carrier protein]. (3R)-3-Hydroxydodecanoyl-[acyl-carrier protein] + NADP+ <=> 3-Oxododecanoyl-[acp] + NADPH + H+ (R04964, EC 1.1.1.100). Catalysed by 3-oxoacyl-[acyl-carrier protein] reductase: fabG_2, fabG_3.
19. (3R)-3-Hydroxydodecanoyl-[acyl-carrier protein] <=> trans-Dodec-2-enoyl-[acp]. (3R)-3-Hydroxydodecanoyl-[acyl-carrier protein] <=> trans-Dodec-2-enoyl-[acp] + H2O (R04965, EC 4.2.1.59). Catalysed by 3-hydroxyacyl-[acyl-carrier protein] dehydratase / trans-2-decenoyl-[acyl-carrier protein] isomerase: fabA; 3-hydroxyacyl-[acyl-carrier-protein] dehydratase: fabZ.
20. trans-Dodec-2-enoyl-[acp] <=> Dodecanoyl-[acyl-carrier protein]. Dodecanoyl-[acyl-carrier protein] + NAD+ <=> trans-Dodec-2-enoyl-[acp] + NADH + H+ (R04724, EC 1.3.1.9). Catalysed by enoyl-[acyl-carrier protein] reductase I: fabI. Alternatively: Dodecanoyl-[acyl-carrier protein] + NADP+ <=> trans-Dodec-2-enoyl-[acp] + NADPH + H+ (R04725, EC 1.3.1.10). Catalysed by enoyl-[acyl-carrier protein] reductase I: fabI.
21. Dodecanoyl-[acyl-carrier protein] + Malonyl-[acyl-carrier protein] <=> 3-Oxotetradecanoyl-[acp]. Dodecanoyl-[acyl-carrier protein] + Malonyl-[acyl-carrier protein] <=> 3-Oxotetradecanoyl-[acp] + CO2 + Acyl-carrier protein (R04726, EC 2.3.1.179). Catalysed by 3-oxoacyl-[acyl-carrier-protein] synthase II: fabF.
22. 3-Oxotetradecanoyl-[acp] <=> (3R)-3-Hydroxytetradecanoyl-[acyl-carrier protein]. (3R)-3-Hydroxytetradecanoyl-[acyl-carrier protein] + NADP+ <=> 3-Oxotetradecanoyl-[acp] + NADPH + H+ (R04566, EC 1.1.1.100). Catalysed by 3-oxoacyl-[acyl-carrier protein] reductase: fabG_2, fabG_3.
23. (3R)-3-Hydroxytetradecanoyl-[acyl-carrier protein] <=> trans-Tetradec-2-enoyl-[acp]. (3R)-3-Hydroxytetradecanoyl-[acyl-carrier protein] <=> trans-Tetradec-2-enoyl-[acp] + H2O (R04568, EC 4.2.1.59). Catalysed by 3-hydroxyacyl-[acyl-carrier protein] dehydratase / trans-2-decenoyl-[acyl-carrier protein] isomerase: fabA; 3-hydroxyacyl-[acyl-carrier-protein] dehydratase: fabZ.
24. trans-Tetradec-2-enoyl-[acp] <=> Tetradecanoyl-[acp]. Tetradecanoyl-[acp] + NAD+ <=> trans-Tetradec-2-enoyl-[acp] + NADH + H+ (R04966, EC 1.3.1.9). Catalysed by enoyl-[acyl-carrier protein] reductase I: fabI. Alternatively: Tetradecanoyl-[acp] + NADP+ <=> trans-Tetradec-2-enoyl-[acp] + NADPH + H+ (R04967, EC 1.3.1.10). Catalysed by enoyl-[acyl-carrier protein] reductase I: fabI.
25. Tetradecanoyl-[acp] + Malonyl-[acyl-carrier protein] <=> 3-Oxohexadecanoyl-[acp]. Tetradecanoyl-[acp] + Malonyl-[acyl-carrier protein] <=> 3-Oxohexadecanoyl-[acp] + CO2 + Acyl-carrier protein (R04968, EC 2.3.1.179). Catalysed by 3-oxoacyl-[acyl-carrier-protein] synthase II: fabF.
26. 3-Oxohexadecanoyl-[acp] <=> (3R)-3-Hydroxypalmitoyl-[acyl-carrier protein]. (3R)-3-Hydroxypalmitoyl-[acyl-carrier protein] + NADP+ <=> 3-Oxohexadecanoyl-[acp] + NADPH + H+ (R04543, EC 1.1.1.100). Catalysed by 3-oxoacyl-[acyl-carrier protein] reductase: fabG_2, fabG_3.
27. (3R)-3-Hydroxypalmitoyl-[acyl-carrier protein] <=> trans-Hexadec-2-enoyl-[acp]. (3R)-3-Hydroxypalmitoyl-[acyl-carrier protein] <=> trans-Hexadec-2-enoyl-[acp] + H2O (R04544, EC 4.2.1.59). Catalysed by 3-hydroxyacyl-[acyl-carrier protein] dehydratase / trans-2-decenoyl-[acyl-carrier protein] isomerase: fabA; 3-hydroxyacyl-[acyl-carrier-protein] dehydratase: fabZ.
28. trans-Hexadec-2-enoyl-[acp] <=> Hexadecanoyl-[acp]. Hexadecanoyl-[acp] + NAD+ <=> trans-Hexadec-2-enoyl-[acp] + NADH + H+ (R04969, EC 1.3.1.9). Catalysed by enoyl-[acyl-carrier protein] reductase I: fabI. Alternatively: Hexadecanoyl-[acp] + NADP+ <=> trans-Hexadec-2-enoyl-[acp] + NADPH + H+ (R04970, EC 1.3.1.10). Catalysed by enoyl-[acyl-carrier protein] reductase I: fabI.

[Reaction sequence 2 (genes listed for only part of it)]
1. CO2 + D-Ribulose 1,5-bisphosphate <=> 3-Phospho-D-glycerate. D-Ribulose 1,5-bisphosphate + CO2 + H2O <=> 2 3-Phospho-D-glycerate (R00024, EC 4.1.1.39). Catalysed by ribulose-bisphosphate carboxylase large chain: cbbM (Thiosp_00041), rlp2 (Thiosp_00266), cbbL2 (Thiosp_03020); ribulose-bisphosphate carboxylase small chain: cbbS (Thiosp_03019).
2. 3-Phospho-D-glycerate <=> 3-Phospho-D-glyceroyl phosphate. ATP + 3-Phospho-D-glycerate <=> ADP + 3-Phospho-D-glyceroyl phosphate (R01512, EC 2.7.2.3). Catalysed by phosphoglycerate kinase: pgk (Thiosp_00932).
3. 3-Phospho-D-glyceroyl phosphate <=> D-Glyceraldehyde 3-phosphate. D-Glyceraldehyde 3-phosphate + Orthophosphate + NAD+ <=> 3-Phospho-D-glyceroyl phosphate + NADH + H+ (R01061, EC 1.2.1.12). Catalysed by glyceraldehyde 3-phosphate dehydrogenase (phosphorylating): gapA (Thiosp_00931).
4. D-Glyceraldehyde 3-phosphate <=> Glycerone phosphate (R01015, EC 5.3.1.1). Catalysed by triosephosphate isomerase (TIM): tpiA (Thiosp_03325).
5. D-Glyceraldehyde 3-phosphate + Glycerone phosphate <=> D-Fructose 1,6-bisphosphate. D-Fructose 1,6-bisphosphate <=> Glycerone phosphate + D-Glyceraldehyde 3-phosphate (R01068, EC 4.1.2.13). Catalysed by fructose-bisphosphate aldolase, class II: fda (Thiosp_00934).
6. D-Fructose 1,6-bisphosphate <=> D-Fructose 6-phosphate. D-Fructose 1,6-bisphosphate + H2O <=> D-Fructose 6-phosphate + Orthophosphate (R00762, EC 3.1.3.11). Catalysed by fructose-1,6-bisphosphatase I: fbp (Thiosp_01574).
7. D-Fructose 6-phosphate + D-Glyceraldehyde 3-phosphate <=> D-Erythrose 4-phosphate + D-Xylulose 5-phosphate (R01067, EC 2.2.1.1). Catalysed by transketolase: tktA_1 (Thiosp_00930), tktA_2 (Thiosp_03193).
8. D-Erythrose 4-phosphate + Glycerone phosphate <=> Sedoheptulose 1,7-bisphosphate. Sedoheptulose 1,7-bisphosphate <=> Glycerone phosphate + D-Erythrose 4-phosphate (R01829, EC 4.1.2.13). Catalysed by fructose-bisphosphate aldolase, class II: fda.
9. From the product of step 7: D-Erythrose 4-phosphate + D-Fructose 6-phosphate <=> Sedoheptulose 7-phosphate + D-Glyceraldehyde 3-phosphate. Sedoheptulose 7-phosphate + D-Glyceraldehyde 3-phosphate <=> D-Erythrose 4-phosphate + D-Fructose 6-phosphate (R08575, EC 2.2.1.2). Catalysed by transaldolase: talA (Thiosp_02599).
10. From the product of step 8: Sedoheptulose 1,7-bisphosphate <=> Sedoheptulose 7-phosphate. Reaction R01845. No gene is listed for this step.
11. Sedoheptulose 7-phosphate + D-Glyceraldehyde 3-phosphate <=> D-Ribose 5-phosphate + D-Xylulose 5-phosphate (R01641, EC 2.2.1.1). Catalysed by transketolase: tktA_1, tktA_2.
12. D-Ribose 5-phosphate <=> D-Ribulose 5-phosphate (R01056, EC 5.3.1.6). Catalysed by ribose 5-phosphate isomerase A: rpiA (Thiosp_00410).
13. From the product of step 11: D-Xylulose 5-phosphate <=> D-Ribulose 5-phosphate. D-Ribulose 5-phosphate <=> D-Xylulose 5-phosphate (R01529, EC 5.1.3.1). Catalysed by ribulose-phosphate 3-epimerase: rpe (Thiosp_03736).
14. D-Ribulose 5-phosphate <=> D-Ribulose 1,5-bisphosphate. ATP + D-Ribulose 5-phosphate <=> ADP + D-Ribulose 1,5-bisphosphate (R01523, EC 2.7.1.19). Catalysed by phosphoribulokinase: cfxP (Thiosp_00011).

[Reaction sequence 3 (genes listed for only part of it)]
1. GTP <=> Formamidopyrimidine nucleoside triphosphate. GTP + H2O <=> Formamidopyrimidine nucleoside triphosphate (R00428, EC 3.5.4.16). Catalysed by GTP cyclohydrolase IB: folE2 (Thiosp_00207).
2. Formamidopyrimidine nucleoside triphosphate <=> 2,5-Diaminopyrimidine nucleoside triphosphate. Formamidopyrimidine nucleoside triphosphate + H2O <=> 2,5-Diaminopyrimidine nucleoside triphosphate + Formate (R05046, EC 3.5.4.16). Catalysed by GTP cyclohydrolase IB: folE2.
3. 2,5-Diaminopyrimidine nucleoside triphosphate <=> 2,5-Diamino-6-(5'-triphosphoryl-3',4'-trihydroxy-2'-oxopentyl)-amino-4-oxopyrimidine (R05048, EC 3.5.4.16). Catalysed by GTP cyclohydrolase IB: folE2.
4. 2,5-Diamino-6-(5'-triphosphoryl-3',4'-trihydroxy-2'-oxopentyl)-amino-4-oxopyrimidine <=> 7,8-Dihydroneopterin 3'-triphosphate. 7,8-Dihydroneopterin 3'-triphosphate + H2O <=> 2,5-Diamino-6-(5'-triphosphoryl-3',4'-trihydroxy-2'-oxopentyl)-amino-4-oxopyrimidine (R04639, EC 3.5.4.16). Catalysed by GTP cyclohydrolase IB: folE2.
5. 7,8-Dihydroneopterin 3'-triphosphate <=> Dihydroneopterin phosphate. 7,8-Dihydroneopterin 3'-triphosphate + H2O <=> Dihydroneopterin phosphate + Diphosphate (R04638, EC 3.6.1.67). Catalysed by dihydroneopterin triphosphate diphosphatase: nudB (Thiosp_00942).
6. Dihydroneopterin phosphate <=> 7,8-Dihydroneopterin. Reaction R04621. No gene is listed for this step.
7. 7,8-Dihydroneopterin <=> 6-(Hydroxymethyl)-7,8-dihydropterin. 7,8-Dihydroneopterin <=> Glycolaldehyde + 6-(Hydroxymethyl)-7,8-dihydropterin (R03504, EC 4.1.2.25). Catalysed by 7,8-dihydroneopterin aldolase/epimerase/oxygenase: folB (Thiosp_02546).
8. 6-(Hydroxymethyl)-7,8-dihydropterin <=> 6-Hydroxymethyl-7,8-dihydropterin diphosphate. ATP + 6-(Hydroxymethyl)-7,8-dihydropterin <=> AMP + 6-Hydroxymethyl-7,8-dihydropterin diphosphate (R03503, EC 2.7.6.3). Catalysed by 2-amino-4-hydroxy-6-hydroxymethyldihydropteridine diphosphokinase: folK_1 (Thiosp_01575), folK_2 (Thiosp_02547).
9. From the product of step 7: 6-(Hydroxymethyl)-7,8-dihydropterin <=> Dihydropteroate. 6-(Hydroxymethyl)-7,8-dihydropterin + 4-Aminobenzoate <=> Dihydropteroate + H2O (R03066, EC 2.5.1.15). Catalysed by dihydropteroate synthase: folP (Thiosp_02358).
10. From the product of step 8: 6-Hydroxymethyl-7,8-dihydropterin diphosphate <=> Dihydropteroate. 6-Hydroxymethyl-7,8-dihydropterin diphosphate + 4-Aminobenzoate <=> Diphosphate + Dihydropteroate (R03067, EC 2.5.1.15). Catalysed by dihydropteroate synthase: folP.
11. Dihydropteroate <=> Dihydrofolate. ATP + Dihydropteroate + L-Glutamate <=> ADP + Orthophosphate + Dihydrofolate (R02237, EC 6.3.2.12, 6.3.2.17). Catalysed by dihydrofolate synthase / folylpolyglutamate synthase: folC (Thiosp_02559).
12. Dihydrofolate <=> Tetrahydrofolate. Tetrahydrofolate + NAD+ <=> Dihydrofolate + NADH + H+ (R00936, EC 1.5.1.3). Catalysed by dihydrofolate reductase: dhfrIII (Thiosp_02799). Alternatively: Tetrahydrofolate + NADP+ <=> Dihydrofolate + NADPH + H+ (R00939, EC 1.5.1.3). Catalysed by dihydrofolate reductase: dhfrIII.

[Reaction sequence 4]
1. beta-D-Glucose 6-phosphate <=> D-Glucono-1,5-lactone 6-phosphate. beta-D-Glucose 6-phosphate + NADP+ <=> D-Glucono-1,5-lactone 6-phosphate + NADPH + H+ (R02736, EC 1.1.1.363, 1.1.1.49). Catalysed by glucose-6-phosphate 1-dehydrogenase: zwf_1 (Thiosp_01635), zwf_2 (Thiosp_04368). Alternatively: beta-D-Glucose 6-phosphate + NAD+ <=> D-Glucono-1,5-lactone 6-phosphate + NADH + H+ (R10907, EC 1.1.1.363). Catalysed by glucose-6-phosphate 1-dehydrogenase: zwf_1, zwf_2.
2. D-Glucono-1,5-lactone 6-phosphate <=> 6-Phospho-D-gluconate. D-Glucono-1,5-lactone 6-phosphate + H2O <=> 6-Phospho-D-gluconate (R02035, EC 3.1.1.31). Catalysed by 6-phosphogluconolactonase: pgl (Thiosp_01070).
3. 6-Phospho-D-gluconate <=> D-Ribulose 5-phosphate. 6-Phospho-D-gluconate + NADP+ <=> D-Ribulose 5-phosphate + CO2 + NADPH + H+ (R01528, EC 1.1.1.44). Catalysed by 6-phosphogluconate dehydrogenase: gndA_1 (Thiosp_01638), gndA_2 (Thiosp_03210). Alternatively: 6-Phospho-D-gluconate + NAD+ <=> D-Ribulose 5-phosphate + CO2 + NADH + H+ (R10221, EC 1.1.1.343). Catalysed by 6-phosphogluconate dehydrogenase: gndA_1, gndA_2.
4. D-Ribulose 5-phosphate <=> D-Xylulose 5-phosphate. Reaction R01529 (rpe), as in step 13 of reaction sequence 2.
5. From the product of step 3: D-Ribulose 5-phosphate <=> D-Ribose 5-phosphate. Reaction R01056 (rpiA), as in step 12 of reaction sequence 2.
6. D-Ribose 5-phosphate + D-Xylulose 5-phosphate <=> Sedoheptulose 7-phosphate + D-Glyceraldehyde 3-phosphate. Reaction R01641 (tktA_1, tktA_2), as in step 11 of reaction sequence 2.
7. Sedoheptulose 7-phosphate + D-Glyceraldehyde 3-phosphate <=> D-Erythrose 4-phosphate + D-Fructose 6-phosphate. Reaction R08575 (talA), as in step 9 of reaction sequence 2.
8. D-Erythrose 4-phosphate + D-Xylulose 5-phosphate <=> D-Fructose 6-phosphate + D-Glyceraldehyde 3-phosphate. Reaction R01067 (tktA_1, tktA_2), as in step 7 of reaction sequence 2.
9. D-Fructose 6-phosphate <=> alpha-D-Glucose 6-phosphate. alpha-D-Glucose 6-phosphate <=> D-Fructose 6-phosphate (R13199, EC 5.3.1.9). Catalysed by glucose-6-phosphate isomerase: pgi (Thiosp_04369).
10. alpha-D-Glucose 6-phosphate <=> beta-D-Glucose 6-phosphate (R02739, EC 5.3.1.9). Catalysed by glucose-6-phosphate isomerase: pgi.

[Reaction sequence 5]
1. Pyruvate <=> (S)-2-Acetolactate. (S)-2-Acetolactate + CO2 <=> 2 Pyruvate (R00226, EC 2.2.1.6). Catalysed by acetolactate synthase I/II/III large subunit: ilvI (Thiosp_00937), ilvB (Thiosp_01583); acetolactate synthase I/III small subunit: ilvH (Thiosp_00938).
2. (S)-2-Acetolactate <=> 3-Hydroxy-3-methyl-2-oxobutanoic acid (R05071, EC 1.1.1.86). Catalysed by ketol-acid reductoisomerase: ilvC (Thiosp_00939).
3. 3-Hydroxy-3-methyl-2-oxobutanoic acid => (R)-2,3-Dihydroxy-3-methylbutanoate. (R)-2,3-Dihydroxy-3-methylbutanoate + NADP+ <=> 3-Hydroxy-3-methyl-2-oxobutanoic acid + NADPH + H+ (R04440, EC 1.1.1.86). Catalysed by ketol-acid reductoisomerase: ilvC.
  Alternative to steps 2-3: (S)-2-Acetolactate => (R)-2,3-Dihydroxy-3-methylbutanoate. (R)-2,3-Dihydroxy-3-methylbutanoate + NADP+ <=> (S)-2-Acetolactate + NADPH + H+ (R04439, EC 1.1.1.86). Catalysed by ketol-acid reductoisomerase: ilvC.
4. (R)-2,3-Dihydroxy-3-methylbutanoate <=> 3-Methyl-2-oxobutanoic acid. (R)-2,3-Dihydroxy-3-methylbutanoate <=> 3-Methyl-2-oxobutanoic acid + H2O (R04441, EC 4.2.1.9). Catalysed by dihydroxy-acid dehydratase: ilvD (Thiosp_01578).
5. 3-Methyl-2-oxobutanoic acid <=> L-Valine. L-Valine + 2-Oxoglutarate <=> 3-Methyl-2-oxobutanoic acid + L-Glutamate (R01214, EC 2.6.1.42). Catalysed by branched-chain amino acid aminotransferase: ilvE (Thiosp_00017).
6. New starting compound: 2-Oxobutanoate <=> (S)-2-Aceto-2-hydroxybutanoate. Pyruvate + 2-Oxobutanoate <=> (S)-2-Aceto-2-hydroxybutanoate + CO2 (R08648, EC 2.2.1.6). Catalysed by acetolactate synthase I/II/III large subunit: ilvI, ilvB; acetolactate synthase I/III small subunit: ilvH.
7. (S)-2-Aceto-2-hydroxybutanoate <=> (R)-3-Hydroxy-3-methyl-2-oxopentanoate (R05069, EC 1.1.1.86). Catalysed by ketol-acid reductoisomerase: ilvC.
8. (R)-3-Hydroxy-3-methyl-2-oxopentanoate => (R)-2,3-Dihydroxy-3-methylpentanoate. (R)-2,3-Dihydroxy-3-methylpentanoate + NADP+ <=> (R)-3-Hydroxy-3-methyl-2-oxopentanoate + NADPH + H+ (R05068, EC 1.1.1.86). Catalysed by ketol-acid reductoisomerase: ilvC.
9. (R)-2,3-Dihydroxy-3-methylpentanoate <=> (S)-3-Methyl-2-oxopentanoic acid. (R)-2,3-Dihydroxy-3-methylpentanoate <=> (S)-3-Methyl-2-oxopentanoic acid + H2O (R05070, EC 4.2.1.9). Catalysed by dihydroxy-acid dehydratase: ilvD.
10. (S)-3-Methyl-2-oxopentanoic acid <=> L-Isoleucine. L-Isoleucine + 2-Oxoglutarate <=> (S)-3-Methyl-2-oxopentanoic acid + L-Glutamate (R02199, EC 2.6.1.42). Catalysed by branched-chain amino acid aminotransferase: ilvE.

[Reaction sequence 6]
1. 5-Phospho-alpha-D-ribose 1-diphosphate + L-Glutamine <=> 5-Phosphoribosylamine. 5-Phosphoribosylamine + Diphosphate + L-Glutamate <=> L-Glutamine + 5-Phospho-alpha-D-ribose 1-diphosphate + H2O (R01072, EC 2.4.2.14). Catalysed by amidophosphoribosyltransferase: purF (Thiosp_02562).
2. 5-Phosphoribosylamine <=> 5'-Phosphoribosylglycinamide. ATP + 5-Phosphoribosylamine + Glycine <=> ADP + Orthophosphate + 5'-Phosphoribosylglycinamide (R04144, EC 6.3.4.13). Catalysed by phosphoribosylamine---glycine ligase: purD (Thiosp_01166).
3. 5'-Phosphoribosylglycinamide <=> 5'-Phosphoribosyl-N-formylglycinamide. 10-Formyltetrahydrofolate + 5'-Phosphoribosylglycinamide <=> Tetrahydrofolate + 5'-Phosphoribosyl-N-formylglycinamide (R04325, EC 2.1.2.2). Catalysed by phosphoribosylglycinamide formyltransferase 1: purN (Thiosp_01390).
4. 5'-Phosphoribosyl-N-formylglycinamide <=> 2-(Formamido)-N1-(5'-phosphoribosyl)acetamidine. ATP + 5'-Phosphoribosyl-N-formylglycinamide + L-Glutamine + H2O <=> ADP + Orthophosphate + 2-(Formamido)-N1-(5'-phosphoribosyl)acetamidine + L-Glutamate (R04463, EC 6.3.5.3). Catalysed by phosphoribosylformylglycinamidine synthase: purL (Thiosp_04473).
5. 2-(Formamido)-N1-(5'-phosphoribosyl)acetamidine <=> Aminoimidazole ribotide. ATP + 2-(Formamido)-N1-(5'-phosphoribosyl)acetamidine <=> ADP + Orthophosphate + Aminoimidazole ribotide (R04208, EC 6.3.3.1). Catalysed by phosphoribosylformylglycinamidine cyclo-ligase: purM (Thiosp_01391).
6. Aminoimidazole ribotide <=> 5-Carboxyamino-1-(5-phospho-D-ribosyl)imidazole. ATP + Aminoimidazole ribotide + HCO3- <=> ADP + Orthophosphate + 5-Carboxyamino-1-(5-phospho-D-ribosyl)imidazole (R07404, EC 6.3.4.18). Catalysed by 5-(carboxyamino)imidazole ribonucleotide synthase: purK (Thiosp_03009).
7. 5-Carboxyamino-1-(5-phospho-D-ribosyl)imidazole <=> 1-(5-Phospho-D-ribosyl)-5-amino-4-imidazolecarboxylate (R07405, EC 5.4.99.18). Catalysed by 5-(carboxyamino)imidazole ribonucleotide mutase: purE (Thiosp_03008).
8. 1-(5-Phospho-D-ribosyl)-5-amino-4-imidazolecarboxylate <=> 1-(5'-Phosphoribosyl)-5-amino-4-(N-succinocarboxamide)-imidazole. ATP + 1-(5-Phospho-D-ribosyl)-5-amino-4-imidazolecarboxylate + L-Aspartate <=> ADP + Orthophosphate + 1-(5'-Phosphoribosyl)-5-amino-4-(N-succinocarboxamide)-imidazole (R04591, EC 6.3.2.6). Catalysed by phosphoribosylaminoimidazole-succinocarboxamide synthase: purC (Thiosp_01078).
9. 1-(5'-Phosphoribosyl)-5-amino-4-(N-succinocarboxamide)-imidazole <=> 1-(5'-Phosphoribosyl)-5-amino-4-imidazolecarboxamide. 1-(5'-Phosphoribosyl)-5-amino-4-(N-succinocarboxamide)-imidazole <=> Fumarate + 1-(5'-Phosphoribosyl)-5-amino-4-imidazolecarboxamide (R04559, EC 4.3.2.2). Catalysed by adenylosuccinate lyase: purB (Thiosp_01406).
10. 1-(5'-Phosphoribosyl)-5-amino-4-imidazolecarboxamide <=> 1-(5'-Phosphoribosyl)-5-formamido-4-imidazolecarboxamide. 10-Formyltetrahydrofolate + 1-(5'-Phosphoribosyl)-5-amino-4-imidazolecarboxamide <=> Tetrahydrofolate + 1-(5'-Phosphoribosyl)-5-formamido-4-imidazolecarboxamide (R04560, EC 2.1.2.3). Catalysed by phosphoribosylaminoimidazolecarboxamide formyltransferase / IMP cyclohydrolase: purH (Thiosp_01168).
11. 1-(5'-Phosphoribosyl)-5-formamido-4-imidazolecarboxamide <=> IMP. IMP + H2O <=> 1-(5'-Phosphoribosyl)-5-formamido-4-imidazolecarboxamide (R01127, EC 3.5.4.10). Catalysed by phosphoribosylaminoimidazolecarboxamide formyltransferase / IMP cyclohydrolase: purH.

[Reaction sequence 7]
1. alpha-D-Glucose <=> alpha-D-Glucose 6-phosphate. ATP + alpha-D-Glucose <=> ADP + alpha-D-Glucose 6-phosphate (R01786, EC 2.7.1.2). Catalysed by glucokinase: glk (Thiosp_01044).
2. alpha-D-Glucose 6-phosphate <=> D-Fructose 6-phosphate. Reaction R13199 (pgi), as in step 9 of reaction sequence 4.
3. D-Fructose 6-phosphate <=> D-Fructose 1,6-bisphosphate. ATP + D-Fructose 6-phosphate <=> ADP + D-Fructose 1,6-bisphosphate (R00756, EC 2.7.1.11). Catalysed by ATP-dependent phosphofructokinase / diphosphate-dependent phosphofructokinase: pfp (Thiosp_04384).
4. D-Fructose 1,6-bisphosphate <=> Glycerone phosphate + D-Glyceraldehyde 3-phosphate. Reaction R01068 (fda), as in step 5 of reaction sequence 2.
5. Glycerone phosphate <=> D-Glyceraldehyde 3-phosphate. Reaction R01015 (tpiA), as in step 4 of reaction sequence 2.
6. D-Glyceraldehyde 3-phosphate <=> 3-Phospho-D-glyceroyl phosphate. Reaction R01061 (gapA), as in step 3 of reaction sequence 2.
7. 3-Phospho-D-glyceroyl phosphate <=> 3-Phospho-D-glycerate. Reaction R01512 (pgk), as in step 2 of reaction sequence 2.
8. 3-Phospho-D-glycerate <=> 2-Phospho-D-glycerate. 2-Phospho-D-glycerate <=> 3-Phospho-D-glycerate (R01518, EC 5.4.2.12). Catalysed by 2,3-bisphosphoglycerate-independent phosphoglycerate mutase: gpmI (Thiosp_01396).
9. 2-Phospho-D-glycerate <=> Phosphoenolpyruvate. 2-Phospho-D-glycerate <=> Phosphoenolpyruvate + H2O (R00658, EC 4.2.1.11). Catalysed by enolase 1/2/3: eno (Thiosp_02307).
10. Phosphoenolpyruvate <=> Pyruvate. ATP + Pyruvate <=> ADP + Phosphoenolpyruvate (R00200, EC 2.7.1.40). Catalysed by pyruvate kinase: pykA (Thiosp_00933), pyk (Thiosp_01563).

[Reaction sequence 8]
1. L-Aspartate <=> 4-Phospho-L-aspartate. ATP + L-Aspartate <=> ADP + 4-Phospho-L-aspartate (R00480, EC 2.7.2.4). Catalysed by aspartate kinase: lysC (Thiosp_03104).
2. 4-Phospho-L-aspartate <=> L-Aspartate 4-semialdehyde. L-Aspartate 4-semialdehyde + Orthophosphate + NADP+ <=> 4-Phospho-L-aspartate + NADPH + H+ (R02291, EC 1.2.1.11). Catalysed by aspartate-semialdehyde dehydrogenase: asd (Thiosp_02552).
3. L-Aspartate 4-semialdehyde <=> (2S,4S)-4-Hydroxy-2,3,4,5-tetrahydrodipicolinate. L-Aspartate 4-semialdehyde + Pyruvate <=> (2S,4S)-4-Hydroxy-2,3,4,5-tetrahydrodipicolinate + H2O (R10147, EC 4.3.3.7). Catalysed by 4-hydroxy-tetrahydrodipicolinate synthase: dapA (Thiosp_02819).
4. (2S,4S)-4-Hydroxy-2,3,4,5-tetrahydrodipicolinate <=> 2,3,4,5-Tetrahydrodipicolinate. 2,3,4,5-Tetrahydrodipicolinate + NAD+ + H2O <=> (2S,4S)-4-Hydroxy-2,3,4,5-tetrahydrodipicolinate + NADH + H+ (R04198, EC 1.17.1.8). Catalysed by 4-hydroxy-tetrahydrodipicolinate reductase: dapB (Thiosp_01566). Alternatively: 2,3,4,5-Tetrahydrodipicolinate + NADP+ + H2O <=> (2S,4S)-4-Hydroxy-2,3,4,5-tetrahydrodipicolinate + NADPH + H+ (R04199, EC 1.17.1.8). Catalysed by 4-hydroxy-tetrahydrodipicolinate reductase: dapB.
5. 2,3,4,5-Tetrahydrodipicolinate <=> N-Succinyl-2-L-amino-6-oxoheptanedioate. Succinyl-CoA + 2,3,4,5-Tetrahydrodipicolinate + H2O <=> CoA + N-Succinyl-2-L-amino-6-oxoheptanedioate (R04365, EC 2.3.1.117). Catalysed by 2,3,4,5-tetrahydropyridine-2,6-dicarboxylate N-succinyltransferase: dapD (Thiosp_00797).
6. N-Succinyl-2-L-amino-6-oxoheptanedioate <=> N-Succinyl-LL-2,6-diaminoheptanedioate. N-Succinyl-LL-2,6-diaminoheptanedioate + 2-Oxoglutarate <=> N-Succinyl-2-L-amino-6-oxoheptanedioate + L-Glutamate (R04475, EC 2.6.1.17). Catalysed by acetylornithine/N-succinyldiaminopimelate aminotransferase: argD (Thiosp_01581); N-succinyldiaminopimelate aminotransferase: dapL (Thiosp_00798).
7. N-Succinyl-LL-2,6-diaminoheptanedioate <=> LL-2,6-Diaminoheptanedioate. N-Succinyl-LL-2,6-diaminoheptanedioate + H2O <=> Succinate + LL-2,6-Diaminoheptanedioate (R02734, EC 3.5.1.18). Catalysed by succinyl-diaminopimelate desuccinylase: dapE (Thiosp_00796).
8. LL-2,6-Diaminoheptanedioate <=> meso-2,6-Diaminoheptanedioate (R02735, EC 5.1.1.7). Catalysed by diaminopimelate epimerase: dapF (Thiosp_02809).
9. meso-2,6-Diaminoheptanedioate <=> L-Lysine. meso-2,6-Diaminoheptanedioate <=> L-Lysine + CO2 (R00451, EC 4.1.1.20). Catalysed by diaminopimelate decarboxylase: lysA (Thiosp_02787).

[Reaction sequence 9]
1. Malonyl-[acyl-carrier protein] <=> Malonyl-[acp] methyl ester. S-Adenosyl-L-methionine + Malonyl-[acyl-carrier protein] <=> S-Adenosyl-L-homocysteine + Malonyl-[acp] methyl ester (R09543, EC 2.1.1.197). Catalysed by malonyl-CoA O-methyltransferase: bioC (Thiosp_01557).
2. Malonyl-[acp] methyl ester <=> 3-Ketoglutaryl-[acp] methyl ester. Malonyl-[acp] methyl ester + Malonyl-[acyl-carrier protein] <=> 3-Ketoglutaryl-[acp] methyl ester + CO2 + Acyl-carrier protein (R10115, EC 2.3.1.179). Catalysed by 3-oxoacyl-[acyl-carrier-protein] synthase II: fabF.
3. 3-Ketoglutaryl-[acp] methyl ester <=> 3-Hydroxyglutaryl-[acp] methyl ester. 3-Ketoglutaryl-[acp] methyl ester + NADPH + H+ <=> 3-Hydroxyglutaryl-[acp] methyl ester + NADP+ (R10116, EC 1.1.1.100). Catalysed by 3-oxoacyl-[acyl-carrier protein] reductase: fabG_2, fabG_3.
4. 3-Hydroxyglutaryl-[acp] methyl ester <=> Enoylglutaryl-[acp] methyl ester. 3-Hydroxyglutaryl-[acp] methyl ester <=> Enoylglutaryl-[acp] methyl ester + H2O (R10117, EC 4.2.1.59). Catalysed by 3-hydroxyacyl-[acyl-carrier-protein] dehydratase: fabZ.
5. Enoylglutaryl-[acp] methyl ester <=> Glutaryl-[acp] methyl ester. Enoylglutaryl-[acp] methyl ester + NADPH + H+ <=> Glutaryl-[acp] methyl ester + NADP+ (R10118, EC 1.3.1.10). Catalysed by enoyl-[acyl-carrier protein] reductase I: fabI.

Name of this pathway: Metabolic pathways - Thiorhodovibrio litoralis
KEGG pathway tlr01100
Class: Pathway map
